Sulfur Metabolism (SMP0442515)

Organism: Bacteroides sp. 4_3_47FAA
Category: Metabolite Pathway / Metabolic
Propagated by homology from SMP0000939

Summary
The sulfur metabolism pathway starts in three possible ways. The first is the uptake of sulfate through an active transport reaction via a sulfate transport system containing an ATP-binding protein which hydrolyses ATP. Sulfate is converted by the sulfate adenylyltransferase enzymatic complex to adenosine phosphosulfate through the addition of adenine from a molecule of ATP, along with one phosphate group. Adenosine phosphosulfate is further converted to phoaphoadenosine phosphosulfate through an ATP hydrolysis and dehydrogenation reaction by the adenylyl-sulfate kinase. Phoaphoadenosine phosphosulfate is finally dehydrogenated and converted to sulfite by phosphoadenosine phosphosulfate reductase. This reaction requires magnesium, and adenosine 3',5'-diphosphate is the bi-product. A thioredoxin is also oxidized. Sulfite can also be produced from the dehydrogenation of cyanide along with the conversion of thiosulfate to thiocyanate by the thiosulfate sulfurtransferase enzymatic complex. Sulfite next undergoes a series of reactions that lead to the production of pyruvic acid, which is a precursor for pathways such as gluconeogenesis. The first reaction in this series is the conversion of sulfite to hydrogen sulfide through hygrogenation and the deoxygenation of sulfite to form a water molecule. The reaction is catalyzed by the sulfite reductase [NADPH] flavoprotein alpha and beta components. Siroheme, 4Fe-4S, flavin mononucleotide, and FAD function as cofactors or prosthetic groups. Hydrogen sulfide next undergoes dehydrogenation in a reversible reaction to form L-Cysteine and acetic acid, via the cysteine synthase complex and the coenzyme pyridoxal 5'-phosphate. L-Cysteine is dehydrogenated and converted to 2-aminoacrylic acid (a bronsted acid) and hydrogen sulfide(which may be reused) by a larger enzymatic complex composed of cysteine synthase A/B, protein malY, cystathionine-β-lyase, and tryptophanase, along with the coenzyme pyridoxal 5'-phosphate. 2-aminoacrylic acid isomerizes to 2-iminopropanoate, which along with a water molecule and a hydrogen ion is lastly converted to pyruvic acid and ammonium in a spontaneous fashion. The second possible initial starting point for sulfur metabolism is the import of taurine(an alternate sulfur source) into the cytoplasm via the taurine ABC transporter complex. Taurine, oxoglutaric acid, and oxygen are converted to sulfite by the alpha-ketoglutarate-dependent taurine dioxygenase. Carbon dioxide, succinic acid, and aminoacetaldehyde are bi-products of this reaction. Sulfite next enters pyruvic acid synthesis as already described. The third variant of sulfur metabolism starts with the import of an alkyl sulfate into the cytoplasm via an aliphatic sulfonate ABC transporter complex which hydrolyses ATP. The alkyl sulfate is dehydrogenated and along with oxygen is converted to sulfite and an aldehyde by the FMNH2-dependent alkanesulfonate monooxygenase enzyme. Water and flavin mononucleotide(which is used in a subsequent reaction as a prosthetic group) are also produced. Sulfite is next converted to pyruvic acid by the process already described.